# D-Amino acid metabolism - Xenorhabdus bovienii SS-2004
KEGG pathway xbo00470
Organism: Xenorhabdus bovienii SS-2004 (Prokaryotes > Bacteria > Enterobacteria > Xenorhabdus)
The steps and any description are KEGG's general ones. This genome's genes are matched to them by orthology.
Class: Metabolism > Metabolism of other amino acids

## Reactions
  L-Arginine <=> D-Arginine (R00567, EC 5.1.1.10). Catalysed by amino-acid racemase: XBJ1_3817.
  L-Alanine <=> D-Alanine (R00401, EC 5.1.1.1). Catalysed by alanine racemase: dadX (XBJ1_2455), alr (XBJ1_3912).
  D-Alanine => D-Alanyl-D-alanine. ATP + 2 D-Alanine <=> ADP + Orthophosphate + D-Alanyl-D-alanine (R01150, EC 6.3.2.4). Catalysed by D-alanine-D-alanine ligase: ddlB (XBJ1_3474), XBJ1_0109.
  L-Aspartate <=> D-Aspartate (R00491, EC 5.1.1.13). Catalysed by aspartate racemase: XBJ1_0108.
  L-Glutamine <=> D-Glutamine (R00579, EC 5.1.1.10). Catalysed by amino-acid racemase: XBJ1_3817.
  D-Glutamine => D-Glutamate. D-Glutamine + H2O <=> D-Glutamate + Ammonia (R01579, EC 3.5.1.2). Catalysed by glutaminase: yneH (XBJ1_3349).
  D-Glutamate => UDP-N-acetylmuramoyl-L-alanyl-D-glutamate. ATP + UDP-N-acetylmuramoyl-L-alanine + D-Glutamate <=> ADP + Orthophosphate + UDP-N-acetylmuramoyl-L-alanyl-D-glutamate (R02783, EC 6.3.2.9). Catalysed by UDP-N-acetylmuramoylalanine--D-glutamate ligase: murD (XBJ1_3478).
  L-Glutamate <=> D-Glutamate (R00260, EC 5.1.1.3). Catalysed by glutamate racemase: murI (XBJ1_4259).
  L-Serine <=> D-Serine (R00589, EC 5.1.1.10). Catalysed by amino-acid racemase: XBJ1_3817.
  L-Ornithine <=> D-Ornithine (R00672, EC 5.1.1.10). Catalysed by amino-acid racemase: XBJ1_3817.
  D-Phenylalanine => Phenylpyruvate. D-Phenylalanine + H2O + Quinone <=> Phenylpyruvate + Ammonia + Hydroquinone (R01374, EC 1.4.5.1). Catalysed by D-amino-acid dehydrogenase: dadA (XBJ1_2456).
  L-Cysteine <=> D-Cysteine (R00903, EC 5.1.1.10). Catalysed by amino-acid racemase: XBJ1_3817.
  LL-2,6-Diaminoheptanedioate <=> meso-2,6-Diaminoheptanedioate (R02735, EC 5.1.1.7). Catalysed by diaminopimelate epimerase: dapF (XBJ1_4155).
  meso-2,6-Diaminoheptanedioate => L-Lysine. meso-2,6-Diaminoheptanedioate <=> L-Lysine + CO2 (R00451, EC 4.1.1.20). Catalysed by diaminopimelate decarboxylase: lysA (XBJ1_3331).
  L-Lysine <=> D-Lysine (R00460, EC 5.1.1.10). Catalysed by amino-acid racemase: XBJ1_3817.
